One subsystem of AGORA2 Veillonella parvula ATCC 17745, a genome-scale metabolic model of Veillonella parvula ATCC 17745, version 2.01: 13 reactions and 16 genes.

1. O3-acetyl-L-serine:pyrazole 1-(2-amino-2-carboxyethyl)transferase
   O-Acetyl-L-serine + Pyrazole <-> Acetate + beta-Pyrazol-1-ylalanine + H+  (cytosol)
   Genes: WP_004695496.1

2. aspartate kinase, irreversible
   L-aspartate + ATP -> 4-Phospho-L-aspartate + ADP  (cytosol)
   Genes: 686660.3.1652.peg

3. aspartate-semialdehyde dehydrogenase, EC 1.2.1.11
   L-Aspartate 4-semialdehyde + NADP+ + phosphate <-> 4-Phospho-L-aspartate + H+ + NADPH  (cytosol)
   Genes: 686660.3.1456_2.peg

4. choline dehydrogenase, EC 1.1.1.-, 1.1.1.1
   Choline + NAD+ -> betaine aldehyde + H+ + NADH  (cytosol)
   Genes: HMPREF1035_RS05205 or WP_004694970.1

5. glycine cleavage complex, EC 2.1.2.10
   S-Aminomethyldihydrolipoylprotein + 5,6,7,8-Tetrahydrofolate -> Dihydrolipolprotein + 5,10-Methylenetetrahydrofolate + Ammonium  (cytosol)
   Genes: HMPREF1035_RS02245 or WP_004693722.1

6. glycine-cleavage complex, EC 1.8.1.4
   Dihydrolipolprotein + NAD+ -> H+ + Lipoylprotein + NADH  (cytosol)
   Genes: HMPREF1035_RS00320 or WP_004692961.1

7. Glycine Hydroxymethyltransferase, Reversible, EC 2.1.2.1
   L-serine + 5,6,7,8-Tetrahydrofolate <-> Glycine + H2O + 5,10-Methylenetetrahydrofolate  (cytosol)
   Genes: 686660.3.1619.peg

8. homoserine dehydrogenase (NADH), EC 1.1.1.3
   L-homoserine + NAD+ <-> L-Aspartate 4-semialdehyde + H+ + NADH  (cytosol)
   Genes: 686660.3.1426.peg

9. homoserine dehydrogenase (NADPH), EC 1.1.1.3
   L-homoserine + NADP+ <-> L-Aspartate 4-semialdehyde + H+ + NADPH  (cytosol)
   Genes: 686660.3.1426.peg

10. homoserine kinase, EC 2.7.1.39
   ATP + L-homoserine -> ADP + H+ + O-phosphonato-L-homoserine(2-)  (cytosol)
   Genes: 686660.3.1427_6.peg

11. Threonine Synthase, EC 4.2.3.1
   H2O + O-phosphonato-L-homoserine(2-) -> phosphate + L-threonine  (cytosol)
   Genes: 686660.3.1815.peg

12. L-Threonine Deaminase, EC 4.3.1.19
   L-threonine -> 2-Oxobutanoate + Ammonium  (cytosol)
   Genes: 686660.3.1165_1.peg

13. 3-Phospho-D-glycerateNAD+ 2-oxidoreductase, EC 1.1.1.95
   3-Phospho-D-glycerate + NAD+ <-> 3-phosphonatooxypyruvate(3-) + H+ + NADH  (cytosol)
   Genes: 686660.3.1811.peg or 686660.3.542.peg

Genes: WP_004695496.1, 686660.3.1456_2.peg, 686660.3.1652.peg, HMPREF1035_RS05205, WP_004694970.1, HMPREF1035_RS02245, WP_004693722.1, HMPREF1035_RS00320, WP_004692961.1, 686660.3.1619.peg, 686660.3.1426.peg, 686660.3.1427_6.peg, 686660.3.1811.peg, 686660.3.542.peg, 686660.3.1165_1.peg, 686660.3.1815.peg

Subsystem: Glycine, serine, alanine, and threonine metabolism